One subsystem of Path2Models BMID000000141844, a genome-scale metabolic model of Thermovibrio ammonificans (strain DSM 15698 / JCM 12110 / HB-1): 20 reactions and 28 genes.
The model assigns no subsystems; reactions are grouped by the KEGG pathway of their KEGG reaction, so a group may be only a fragment of its pathway. Arrows are two-way because the pipeline did not curate directions.

- H(+) + 2 pyruvate <-> CO(2) + 2-acetyllactate in the intracellular. pyruvate:pyruvate acetaldehydetransferase (decarboxylating) (EC 2.2.1.6, 4.1.3.18), encoded by Theam_0460 or Theam_0461 or MetaCyc_GI3X_478_MONOMER.
- H(+) + 2-acetyllactate + NADPH <-> NADP(+) + 2,3-dihydroxy-3-methylbutanoate in the intracellular. 2,3-Dihydroxy-3-methylbutanoate:NADP+ oxidoreductase (isomerizing) (EC 1.1.1.86), encoded by Theam_0459 or MetaCyc_GI3X_477_MONOMER.
- 2,3-dihydroxy-3-methylbutanoate <-> H2O + 3-methyl-2-oxobutanoate in the intracellular. 2,3-Dihydroxy-3-methylbutanoate hydro-lyase (EC 4.2.1.9), encoded by Theam_0534 or MetaCyc_GI3X_552_MONOMER.
- 3-methyl-2-oxobutanoate + L-glutamate <-> L-valine zwitterion + 2-oxoglutarate in the intracellular. L-Valine:2-oxoglutarate aminotransferase (EC 2.6.1.42, 2.6.1.6), encoded by Theam_0842 or Theam_1095 or MetaCyc_GI3X_1119_MONOMER.
- (6R)-5,10-methylenetetrahydrofolate + H2O + 3-methyl-2-oxobutanoate <-> (6S)-5,6,7,8-tetrahydrofolate + 2-dehydropantoate in the intracellular. 5,10-Methylenetetrahydrofolate:3-methyl-2-oxobutanoate hydroxymethyltransferase (EC 2.1.2.11), encoded by Theam_0709 or MetaCyc_GI3X_728_MONOMER.
- H(+) + NADPH + 2-dehydropantoate <-> NADP(+) + (R)-pantoate in the intracellular. (R)-Pantoate:NADP+ 2-oxidoreductase (EC 1.1.1.169), encoded by Theam_0530 or MetaCyc_GI3X_548_MONOMER.
- H(+) + diphosphate(3-) + AMP + (R)-pantothenate <-> beta-alanine zwitterion + ATP + (R)-pantoate in the intracellular. (R)-Pantoate:beta-alanine ligase (AMP-forming) (EC 6.3.2.1), encoded by Theam_1309 or MetaCyc_GI3X_1342_MONOMER.
- H(+) + L-aspartate(1-) <-> CO(2) + beta-alanine zwitterion in the intracellular. L-aspartate 1-carboxy-lyase (beta-alanine-forming) (EC 4.1.1.11, 4.1.1.15), encoded by Theam_1478 or MetaCyc_GI3X_1519_MONOMER.
- H2O + (R)-pantothenate <-> beta-alanine zwitterion + (R)-pantoate in the intracellular. Pantothenate amidohydrolase (EC 3.5.1.22), encoded by Theam_1309.
- H(+) + N-[(R)-4-phosphonatopantothenoyl]-L-cysteinate <-> CO(2) + D-pantetheine 4'-phosphate in the intracellular. N-[(R)-4'-Phosphopantothenoyl]-L-cysteine carboxy-lyase (EC 4.1.1.36), encoded by Theam_1035 or MetaCyc_GI3X_1058_MONOMER.
- H(+) + D-pantetheine 4'-phosphate + ADP <-> pantetheine + ATP in the intracellular. ATP:pantothenate 4'-phosphotransferase (EC 2.7.1.33, 2.7.1.34), encoded by Theam_0428.
- H(+) + ATP + D-pantetheine 4'-phosphate <-> diphosphate(3-) + 3'-dephospho-CoA(2-) in the intracellular. ATP:pantetheine-4'-phosphate adenylyltransferase (EC 2.7.7.3), encoded by Theam_0488 or MetaCyc_GI3X_506_MONOMER.
- H(+) + CoA + ADP <-> ATP + 3'-dephospho-CoA(2-) in the intracellular. ATP:dephospho-CoA 3'-phosphotransferase (EC 2.7.1.24), encoded by Theam_1259 or MetaCyc_GI3X_1290_MONOMER.
- H2O + 3'-dephospho-CoA(2-) <-> 2 H(+) + AMP + D-pantetheine 4'-phosphate in the intracellular. Dephospho-CoA nucleotidohydrolase (EC 3.6.1.9), encoded by Theam_0488.
- H2O + holo-[acyl-carrier protein] <-> apo-[acyl-carrier protein] + D-pantetheine 4'-phosphate in the intracellular. [Acyl-carrier-protein] 4'-pantetheine-phosphohydrolase (EC 3.1.4.14), no gene assigned.
- CoA + apo-[acyl-carrier protein] <-> adenosine 3',5'-bisphosphate + holo-[acyl-carrier protein] in the intracellular. CoA:apo-[acyl-carrier-protein] pantetheinephosphotransferase (EC 2.7.8.-, 2.7.8.7), encoded by Theam_0390 or MetaCyc_GI3X_407_MONOMER.
- H(+) + diphosphate(3-) + AMP + N-[(R)-4-phosphonatopantothenoyl]-L-cysteinate <-> ATP + (R)-4'-phosphopantothenate + L-cysteine zwitterion in the intracellular. (R)-4'-Phosphopantothenate:L-cysteine ligase (EC 6.3.2.5), encoded by Theam_1035.
- (R)-4'-phosphopantothenate + L-cysteine zwitterion + CTP(3-) <-> H(+) + diphosphate(3-) + CMP + N-[(R)-4-phosphonatopantothenoyl]-L-cysteinate in the intracellular. (R)-4'-Phosphopantothenate:L-cysteine ligase (EC 6.3.2.5), encoded by Theam_1035 or MetaCyc_GI3X_1058_MONOMER.
- H(+) + N-[(R)-4-phosphonatopantothenoyl]-L-cysteinate + ADP <-> ATP + N-[(R)-pantothenoyl]-L-cysteinate in the intracellular. ATP:pantothenate 4'-phosphotransferase (EC 2.7.1.33), encoded by Theam_0428.
- H(+) + (R)-4'-phosphopantothenate + ADP <-> ATP + (R)-pantothenate in the intracellular. ATP:pantothenate 4'-phosphotransferase (EC 2.7.1.33), encoded by Theam_0428 or MetaCyc_GI3X_446_MONOMER.

Subsystem: Pantothenate and CoA biosynthesis